Butanoate metabolism in Lacticaseibacillus rhamnosus
Subsystem of Lactobacillus rhamnosus strain Lrh43 (Tjmoutinho/Lactobacillus), a genome-scale metabolic model of Lacticaseibacillus rhamnosus. It holds 3 reactions and 4 genes.
The model file names no subsystems; reactions are grouped by the subsystem or pathway that their identifiers have in BiGG, VMH, KEGG or MetaCyc, so a group may be only a fragment of its pathway.

1. (R)-Acetoin racemase, EC 5.1.2.4
   ACTN <=> (S)-Acetoin  (cytosol)
   Genes: 47715_._175_._peg_._1533

2. rxn02527, EC 1.1.1.-
   NADH + H+ + Butanal <=> NAD + n-Butanol  (cytosol)
   Genes: 47715_._175_._peg_._750 or 47715_._175_._peg_._751

3. Acetoacetate:CoA ligase (AMP-forming), EC 6.2.1.16
   ATP + CoA + Acetoacetate => PPi + AMP + H+ + Acetoacetyl-CoA  (cytosol)
   Genes: 47715_._175_._peg_._2234

Genes: 47715_._175_._peg_._1533, 47715_._175_._peg_._750, 47715_._175_._peg_._751, 47715_._175_._peg_._2234